AGORA2 Staphylococcus hominis SK119: Geraniol degradation
Organism: Staphylococcus hominis SK119
3 reactions and 6 genes.

1. geranial:NAD+ oxidoreductase
   Water + Nicotinamide adenine dinucleotide + trans-Citral <=> Geranic acid + 2 proton + Nicotinamide adenine dinucleotide - reduced  (cytosol)
   Genes: WP_002449739.1 or STAHO0001_RS09115

2. 3-hydroxy-5-methylhex-4-enoyl-CoA:NAD+ oxidoreductase
   3-Hydroxy-5-methylhex-4-enoyl-CoA + Nicotinamide adenine dinucleotide <=> 5-Methyl-3-oxo-4-hexenoyl-CoA + proton + Nicotinamide adenine dinucleotide - reduced  (cytosol)
   Genes: WP_002448563.1 or STAHO0001_RS02680

3. 3-hydroxy-3-(4-methylpent-3-en-1-yl)glutaryl-CoA acetate-lyase
   3-Hydroxy-3-(4-methylpent-3-en-1-yl)glutaryl-CoA <=> 7-Methyl-3-oxo-6-octenoyl-CoA + Acetate  (cytosol)
   Genes: EGX58_RS05250 or STAHO0001_RS07105